Path2Models BMID000000140366: Toluene degradation
Organism: Shewanella amazonensis (strain ATCC BAA-1098 / SB2B)
4 reactions and 5 genes.
The model assigns no subsystems; reactions are grouped by the KEGG pathway of their KEGG reaction, so a group may be only a fragment of its pathway. Arrows are two-way because the pipeline did not curate directions.

- H2O + 3-Chloro-2-methyldienelactone ⇌ H(+) + 3-chloro-2-methyl-maleylacetate in the intracellular. dienelactone hydrolase (EC 3.1.1.45), encoded by Sama_0613.
- H2O + 2-chloro-5-methyl-dienelactone ⇌ H(+) + 2-chloro-5-methyl-maleylacetate in the intracellular. dienelactone hydrolase (EC 3.1.1.-, 3.1.1.45), encoded by Sama_0613.
- H2O + 3-phenylphenol + NADP(+) ⇌ H(+) + dioxygen + NADPH + toluene in the intracellular. Toluene,NADPH:oxogen oxidoreductase (3-hydroxylating) (EC 1.14.13.-), encoded by Sama_2089.
- H2O + (E)-2-benzylidenesuccinyl-CoA(5-) ⇌ 2-carboxymethyl-3-hydroxyphenylpropionyl-CoA in the intracellular. R05599 (EC 4.2.1.-), encoded by MetaCyc_GH0T_1408_MONOMER or MetaCyc_GH0T_1427_MONOMER or MetaCyc_GH0T_3172_MONOMER.